One subsystem of Generated from BioCyc Pathway/Genome Database (bernardnguyen/RetSynth), a genome-scale metabolic model of an organism or community that the file does not name: 4 reactions and 2 genes.

1. 2.5.1.70-RXN
   dimethylallyl diphosphate + (2S)-naringenin => diphosphate + sophoraflavanone B  (CCO-CYTOSOL)
   Genes: (G-14665) or (G-14664)

2. 1.14.13.103-RXN-CPD-9440/NADH/OXYGEN-MOLECULE//CPD-9442/NAD/WATER.50.
   sophoraflavanone B + NADH + oxygen => leachianone G + NAD+ + H2O  (CCO-CYTOSOL)

3. 2.5.1.71-RXN
   H+ + dimethylallyl diphosphate + leachianone G => diphosphate + sophoraflavanone G  (CCO-CYTOSOL)

4. 1.14.13.103-RXN-CPD-9440/NADPH/OXYGEN-MOLECULE//CPD-9442/NADP/WATER.52.
   sophoraflavanone B + NADPH + oxygen => leachianone G + NADP+ + H2O  (CCO-CYTOSOL)

Genes: G-14665, G-14664

Subsystem: sophoraflavanone G biosynthesis